AGORA2 Streptococcus pneumoniae GA16121: Pyrimidine catabolism
Organism: Streptococcus pneumoniae GA16121
7 reactions and 7 genes.

reaction | equation | compartment | EC | gene rule | PMID
DCMPDA: DCMP Deaminase | dCMP + H2O + H+ <-> dUMP + Ammonium | cytosol | 3.5.4.12 | SPAR38_RS06985 | -
DCYTD: Deoxycytidine Deaminase | Deoxycytidine + H2O + H+ -> Deoxyuridine + Ammonium | cytosol | 3.5.4.5 | SPAR38_RS07440 | -
DHORDnad: NAD dependent dihydoorotic acid dehydrogenase | (S)-dihydroorotate + NAD+ -> H+ + NADH + Orotate | cytosol | - | 760779.3.938_10.peg or 760779.3.939_11.peg | -
DUTPDP: DUTP Diphosphatase | dUTP + H2O -> dUMP + H+ + Diphosphate | cytosol | 3.6.1.-, 3.6.1.23, 3.6.1.9 | SPAR38_RS03715 | -
CYTD: Cytidine Deaminase | Cytidine + H2O + H+ -> Ammonium + Uridine | cytosol | 3.5.4.5 | SPAR38_RS07440 | -
PYNP2r: Pyrimidine-Nucleoside Phosphorylase (Uracil) | phosphate + Uridine <-> alpha-D-Ribose 1-phosphate + uracil | cytosol | 2.4.2.2, 2.4.2.3 | SPAR38_RS07430 or SPAR38_RS03950 | -
PYNP1r: pyrimidine nucleoside phosphorylase cytosine | cytosine + alpha-D-Ribose 1-phosphate <-> Cytidine + phosphate | cytosol | 2.4.2.2 | SPAR38_RS07430 | -

Genes: SPAR38_RS07440, SPAR38_RS06985, 760779.3.938_10.peg, 760779.3.939_11.peg, SPAR38_RS03715, SPAR38_RS07430, SPAR38_RS03950